One subsystem of KBase model GCF_000306885.1, a genome-scale metabolic model of Wolbachia endosymbiont of Onchocerca ochengi: 4 reactions and 2 genes.
The model file names no subsystems; reactions are grouped by the subsystem or pathway that their identifiers have in BiGG, VMH, KEGG or MetaCyc, so a group may be only a fragment of its pathway.

1. D-erythrose 4-phosphate:NAD+ oxidoreductase, EC 1.2.1.72
   H2O + NAD + D-Erythrose4-phosphate -> NADH + 2 H+ + 4-Phosphoerythronate  (cytosol)
   Genes: WOO_RS01915

2. Pyridoxamine-5'-phosphate:oxygen oxidoreductase (deaminating), EC 1.4.3.5
   H2O + O2 + Pyridoxamine phosphate -> NH3 + Pyridoxal phosphate + H2O2  (cytosol)
   Genes: WOO_RS00730

3. Pyridoxine 5-phosphate:oxygen oxidoreductase (deaminating), EC 1.4.3.5
   O2 + Pyridoxine phosphate -> Pyridoxal phosphate + H2O2  (cytosol)
   Genes: WOO_RS00730

4. Pyridoxal 5-phosphate synthase
   L-Glutamine + Glyceraldehyde3-phosphate + D-Ribulose5-phosphate -> 3 H2O + Phosphate + Pyridoxal phosphate + L-Glutamate + H+  (cytosol)

Genes: WOO_RS01915, WOO_RS00730

Subsystem: Vitamin B6 metabolism